One subsystem of The Consensus Genome-Scale Metabolic Model of Yeast (hongzhonglu/digital_cell_course), a genome-scale metabolic model of an organism or community that the file does not name: 15 reactions and 82 genes.

1. ATP synthase, EC 3.6.3.14
   ADP [mitochondrion] + 3 H+ [cytoplasm] + phosphate [mitochondrion] → ATP [mitochondrion] + 2 H+ [mitochondrion] + H2O [mitochondrion]
   Genes: (COBRAProtein2 [ATP8] and COBRAProtein3 [ATP6] and COBRAProtein5 [OLI1] and COBRAProtein31 [ATP1] and COBRAProtein48 [ATP3] and COBRAProtein124 [ATP16] and COBRAProtein196 [ATP5] and COBRAProtein202 [TIM11] and COBRAProtein213 [ATP17] and COBRAProtein507 [ATP2] and COBRAProtein522 [ATP7] and COBRAProtein624 [ATP14] and COBRAProtein659 [ATP18] and COBRAProtein851 [ATP4] and COBRAProtein878 [ATP15]) or (COBRAProtein2 [ATP8] and COBRAProtein3 [ATP6] and COBRAProtein5 [OLI1] and COBRAProtein31 [ATP1] and COBRAProtein48 [ATP3] and COBRAProtein124 [ATP16] and COBRAProtein196 [ATP5] and COBRAProtein213 [ATP17] and COBRAProtein507 [ATP2] and COBRAProtein522 [ATP7] and COBRAProtein624 [ATP14] and COBRAProtein659 [ATP18] and COBRAProtein851 [ATP4] and COBRAProtein878 [ATP15] and COBRAProtein884 [ATP20]) or (COBRAProtein2 [ATP8] and COBRAProtein3 [ATP6] and COBRAProtein5 [OLI1] and COBRAProtein31 [ATP1] and COBRAProtein48 [ATP3] and COBRAProtein124 [ATP16] and COBRAProtein196 [ATP5] and COBRAProtein202 [TIM11] and COBRAProtein213 [ATP17] and COBRAProtein507 [ATP2] and COBRAProtein522 [ATP7] and COBRAProtein624 [ATP14] and COBRAProtein659 [ATP18] and COBRAProtein851 [ATP4] and COBRAProtein878 [ATP15] and COBRAProtein927 [ATP12] and COBRAProtein928 [ATP10] and COBRAProtein929 [ATP11] and COBRAProtein930 [ATP19] and COBRAProtein926 [VMA9])
   Evidence: PMID 6223276, 10576729

2. ATPase, cytosolic, EC 3.6.1.5, 3.6.3.6
   ATP [cytoplasm] + H2O [cytoplasm] → ADP [cytoplasm] + H+ [extracellular] + phosphate [cytoplasm]
   Genes: (COBRAProtein113 [PMP1] and COBRAProtein237 [PMP2] and COBRAProtein304 [PMA1]) or (COBRAProtein113 [PMP1] and COBRAProtein237 [PMP2] and COBRAProtein844 [PMA2]) or COBRAProtein254 [YND1]
   Evidence: PMID 10409709

3. Heme O synthase, EC 2.5.1.-
   farnesyl diphosphate + ferroheme b + H2O → diphosphate + heme o  (mitochondrion)
   Genes: COBRAProtein864 [COX10]
   Evidence: PMID 11788607

4. inorganic diphosphatase, EC 3.6.1.1
   diphosphate + H2O → H+ + 2 phosphate  (cytoplasm)
   Genes: COBRAProtein36 [IPP1]
   Evidence: PMID 8224193

5. inorganic diphosphatase, EC 3.6.1.1
   diphosphate + H2O → H+ + 2 phosphate  (mitochondrion)
   Genes: COBRAProtein702 [PPA2]
   Evidence: PMID 1648084

6. succinate dehydrogenase (ubiquinone-6), EC 1.3.5.1
   succinate + ubiquinone-6 ⇌ fumarate + ubiquinol-6  (mitochondrion)
   Genes: (COBRAProtein179 [SDH4] and COBRAProtein462 [YJL045W] and COBRAProtein541 [SDH3] and COBRAProtein576 [SDH2]) or (COBRAProtein179 [SDH4] and COBRAProtein541 [SDH3] and COBRAProtein543 [SDH1] and COBRAProtein576 [SDH2]) or (COBRAProtein973 [SHH4] and COBRAProtein462 [YJL045W] and COBRAProtein541 [SDH3] and COBRAProtein576 [SDH2])
   Evidence: PMID 9929002

7. V-ATPase, Golgi, EC 3.1.-.-, 3.6.3.14
   ATP [cytoplasm] + H+ [cytoplasm] + H2O [cytoplasm] → ADP [cytoplasm] + 2 H+ [Golgi] + phosphate [cytoplasm]
   Genes: COBRAProtein64 [VMA2] and COBRAProtein149 [VMA1] and COBRAProtein240 [VMA3] and COBRAProtein248 [VMA8] and COBRAProtein338 [VMA7] and COBRAProtein400 [VMA16] and COBRAProtein402 [VMA10] and COBRAProtein531 [VMA5] and COBRAProtein647 [VMA6] and COBRAProtein675 [STV1] and COBRAProtein832 [VMA4] and COBRAProtein871 [VMA11] and COBRAProtein889 [VMA13]
   Evidence: PMID 11278748, 11836511

8. V-ATPase, vacuole, EC 3.1.-.-, 3.6.3.14
   ATP [cytoplasm] + H+ [cytoplasm] + H2O [cytoplasm] → ADP [cytoplasm] + 2 H+ [vacuole] + phosphate [cytoplasm]
   Genes: COBRAProtein64 [VMA2] and COBRAProtein149 [VMA1] and COBRAProtein240 [VMA3] and COBRAProtein248 [VMA8] and COBRAProtein338 [VMA7] and COBRAProtein400 [VMA16] and COBRAProtein402 [VMA10] and COBRAProtein531 [VMA5] and COBRAProtein647 [VMA6] and COBRAProtein824 [VPH1] and COBRAProtein832 [VMA4] and COBRAProtein871 [VMA11] and COBRAProtein889 [VMA13]
   Evidence: PMID 11278748, 11836511

9. acetyl-CoA ACP transacylase
   acetyl-CoA + ACP1 ⇌ acetyl-ACP + CoA  (mitochondrion)
   Genes: COBRAProtein551 [ACP1]
   Evidence: PMID 15387819

10. B-ketoacyl-ACP synthase (acetoacetyl-ACP), EC 2.3.1.41
   acetyl-ACP + carboxyacetyl-ACP + H+ → CO2 + ACP1 + acetoacetyl-ACP  (mitochondrion)
   Genes: COBRAProtein269 [CEM1] and COBRAProtein551 [ACP1]
   Evidence: PMID 8412701

11. malonyl-CoA-ACP transacylase, EC 2.3.1.39
   malonyl-CoA + ACP1 ⇌ carboxyacetyl-ACP + CoA  (mitochondrion)
   Genes: COBRAProtein551 [ACP1] and COBRAProtein819 [MCT1]
   Evidence: PMID 15387819

12. B-ketoacyl-ACP synthase (3-oxo-hexanoyl-ACP), EC 2.3.1.41
   carboxyacetyl-ACP + H+ + butanoyl-ACP → CO2 + ACP1 + 3-oxo-hexanoyl-ACP  (mitochondrion)
   Genes: COBRAProtein269 [CEM1] and COBRAProtein551 [ACP1]
   Evidence: PMID 8412701

13. B-ketoacyl-ACP synthase (3-oxo-octanoyl-ACP), EC 2.3.1.41
   carboxyacetyl-ACP + H+ + hexanoyl-ACP → CO2 + ACP1 + 3-oxo-octanoyl-ACP  (mitochondrion)
   Genes: COBRAProtein269 [CEM1] and COBRAProtein551 [ACP1]
   Evidence: PMID 8412701

14. ferrocytochrome-c:oxygen oxidoreductase, EC 1.9.3.1
   ferrocytochrome c [mitochondrion] + 1.266 H+ [mitochondrion] + 0.25 oxygen [mitochondrion] → ferricytochrome c [mitochondrion] + 0.633 H+ [cytoplasm] + 0.5 H2O [mitochondrion]
   Genes: (COBRAProtein1 [COX1] and COBRAProtein6 [COX2] and COBRAProtein7 [COX3] and COBRAProtein132 [COX9] and COBRAProtein243 [CYC7] and COBRAProtein324 [COX4] and COBRAProtein325 [COX13] and COBRAProtein405 [COX6] and COBRAProtein443 [COX5B] and COBRAProtein588 [COX12] and COBRAProtein642 [COX8] and COBRAProtein700 [COX7]) or (COBRAProtein1 [COX1] and COBRAProtein6 [COX2] and COBRAProtein7 [COX3] and COBRAProtein132 [COX9] and COBRAProtein243 [CYC7] and COBRAProtein324 [COX4] and COBRAProtein325 [COX13] and COBRAProtein405 [COX6] and COBRAProtein588 [COX12] and COBRAProtein642 [COX8] and COBRAProtein700 [COX7] and COBRAProtein721 [COX5A]) or (COBRAProtein1 [COX1] and COBRAProtein6 [COX2] and COBRAProtein7 [COX3] and COBRAProtein132 [COX9] and COBRAProtein324 [COX4] and COBRAProtein325 [COX13] and COBRAProtein405 [COX6] and COBRAProtein443 [COX5B] and COBRAProtein496 [CYC1] and COBRAProtein588 [COX12] and COBRAProtein642 [COX8] and COBRAProtein700 [COX7]) or (COBRAProtein1 [COX1] and COBRAProtein6 [COX2] and COBRAProtein7 [COX3] and COBRAProtein132 [COX9] and COBRAProtein324 [COX4] and COBRAProtein325 [COX13] and COBRAProtein405 [COX6] and COBRAProtein496 [CYC1] and COBRAProtein588 [COX12] and COBRAProtein642 [COX8] and COBRAProtein700 [COX7] and COBRAProtein721 [COX5A]) or (COBRAProtein1 [COX1] and COBRAProtein6 [COX2] and COBRAProtein7 [COX3] and COBRAProtein132 [COX9] and COBRAProtein952 [COX23] and COBRAProtein950 [COX20] and COBRAProtein951 [COX18] and COBRAProtein953 [COX16] and COBRAProtein955 [COX11] and COBRAProtein954 [COX19])
   Evidence: PMID 21964735

15. ubiquinol:ferricytochrome c reductase, EC 1.10.2.2
   2 ferricytochrome c [mitochondrion] + 1.266 H+ [mitochondrion] + ubiquinol-6 [mitochondrion] → 2 ferrocytochrome c [mitochondrion] + 2.532 H+ [cytoplasm] + ubiquinone-6 [mitochondrion]
   Genes: (COBRAProtein4 [COB] and COBRAProtein26 [COR1] and COBRAProtein232 [QCR7] and COBRAProtein239 [RIP1] and COBRAProtein243 [CYC7] and COBRAProtein300 [QCR6] and COBRAProtein360 [QCR9] and COBRAProtein392 [QCR10] and COBRAProtein480 [QCR8] and COBRAProtein790 [CYT1] and COBRAProtein908 [QCR2]) or (COBRAProtein4 [COB] and COBRAProtein26 [COR1] and COBRAProtein232 [QCR7] and COBRAProtein239 [RIP1] and COBRAProtein300 [QCR6] and COBRAProtein360 [QCR9] and COBRAProtein392 [QCR10] and COBRAProtein480 [QCR8] and COBRAProtein496 [CYC1] and COBRAProtein790 [CYT1] and COBRAProtein908 [QCR2])

Genes: COBRAProtein551, COBRAProtein2, COBRAProtein3, COBRAProtein5, COBRAProtein31, COBRAProtein48, COBRAProtein124, COBRAProtein196, COBRAProtein202, COBRAProtein213, COBRAProtein507, COBRAProtein522, COBRAProtein624, COBRAProtein659, COBRAProtein851, COBRAProtein878, COBRAProtein884, COBRAProtein927, COBRAProtein928, COBRAProtein929, COBRAProtein930, COBRAProtein926, COBRAProtein113, COBRAProtein237, COBRAProtein304, COBRAProtein844, COBRAProtein254, COBRAProtein1, COBRAProtein6, COBRAProtein7, COBRAProtein132, COBRAProtein243, COBRAProtein324, COBRAProtein325, COBRAProtein405, COBRAProtein443, COBRAProtein588, COBRAProtein642, COBRAProtein700, COBRAProtein721, COBRAProtein496, COBRAProtein952, COBRAProtein950, COBRAProtein951, COBRAProtein953, COBRAProtein955, COBRAProtein954, COBRAProtein4, COBRAProtein26, COBRAProtein232, COBRAProtein239, COBRAProtein300, COBRAProtein360, COBRAProtein392, COBRAProtein480, COBRAProtein790, COBRAProtein908, COBRAProtein864, COBRAProtein36, COBRAProtein702, COBRAProtein819, COBRAProtein179, COBRAProtein462, COBRAProtein541, COBRAProtein576, COBRAProtein543, COBRAProtein973, COBRAProtein269, COBRAProtein64, COBRAProtein149, COBRAProtein240, COBRAProtein248, COBRAProtein338, COBRAProtein400, COBRAProtein402, COBRAProtein531, COBRAProtein647, COBRAProtein675, COBRAProtein832, COBRAProtein871, COBRAProtein889, COBRAProtein824

Subsystem: Oxidative phosphorylation